Threonine and Lysine Metabolism in an organism or community that the file does not name
Subsystem of iCW773_rump (kaistsystemsbiology/MEResource), a genome-scale metabolic model of an organism or community that the file does not name. It holds 13 reactions and 15 genes.
The model file names no subsystems; reactions are grouped by the subsystem or pathway that their identifiers have in BiGG, VMH, KEGG or MetaCyc, so a group may be only a fragment of its pathway.

- 2-Oxoglutarate + N-Succinyl-LL-2,6-diaminoheptanedioate <=> L-Glutamate + N-Succinyl-2-L-amino-6-oxoheptanedioate in the cytoplasm. succinyldiaminopimelate transaminase (EC 2.6.1.17), encoded by cg0931.
- H2O + N-Succinyl-LL-2,6-diaminoheptanedioate => LL-2,6-Diaminoheptanedioate + Succinate in the cytoplasm. succinyl-diaminopimelate desuccinylase (EC 3.5.1.18), encoded by cg1260.
- LL-2,6-Diaminoheptanedioate <=> meso-2,6-Diaminoheptanedioate in the cytoplasm. diaminopimelate epimerase (EC 5.1.1.7), encoded by cg2129.
- meso-2,6-Diaminoheptanedioate + H+ => CO2 + L-Lysine in the cytoplasm. diaminopimelate decarboxylase (EC 4.1.1.20), encoded by cg1334 and cg2343.
- L-Homoserine + NADP+ <=> L-Aspartate 4-semialdehyde + H+ + NADPH in the cytoplasm. homoserine dehydrogenase (NADPH) (EC 1.1.1.3), encoded by cg1337.
- L-Aspartate 4-semialdehyde + NADP+ + Phosphate <=> 4-Phospho-L-aspartate + H+ + NADPH in the cytoplasm. aspartate-semialdehyde dehydrogenase (EC 1.2.1.11), encoded by cg0307.
- L-Aspartate + ATP <=> 4-Phospho-L-aspartate + ADP in the cytoplasm. aspartokinase (EC 2.7.2.4), encoded by cg0306.
- L-Aspartate 4-semialdehyde + Pyruvate => 2,3-Dihydrodipicolinate + 2 H2O + H+ in the cytoplasm. dihydrodipicolinate synthase, encoded by cg2161.
- 2,3-Dihydrodipicolinate + H+ + NADPH => NADP+ + 2,3,4,5-Tetrahydrodipicolinate in the cytoplasm. dihydrodipicolinate reductase (NADPH) (EC 1.3.1.26), encoded by cg2163.
- H2O + Succinyl-CoA + 2,3,4,5-Tetrahydrodipicolinate => CoA + N-Succinyl-2-L-amino-6-oxoheptanedioate in the cytoplasm. tetrahydrodipicolinate succinylase (EC 2.3.1.117), encoded by cg1256 and cg1259.
- 2 H+ + NADPH + Ammonium + 2,3,4,5-Tetrahydrodipicolinate => meso-2,6-Diaminoheptanedioate + NADP+ in the cytoplasm. diaminopimelate dehydrogenase, encoded by cg2900.
- ATP + L-Homoserine => ADP + H+ + O-Phospho-L-homoserine in the cytoplasm. homoserine kinase (EC 2.7.1.39), encoded by cg1337 and cg1338.
- H2O + O-Phospho-L-homoserine => Phosphate + L-Threonine in the cytoplasm. threonine synthase (EC 4.2.3.1), encoded by cg2437.

Genes: cg0307, cg2161, cg2163, cg0931, cg1256, cg1259, cg1260, cg2129, cg2900, cg1337, cg1334, cg2343, cg0306, cg1338, cg2437